One subsystem of GCA_900447045.1 (dienerlab/2026_strain_course), a genome-scale metabolic model of an organism or community that the file does not name: 4 reactions and 6 genes.

reaction | equation | compartment | EC | gene rule | PMID
ATP phosphohydrolase (protein-secreting) | H2O + ATP => Phosphate + H+ + ADP | cytosol | 7.1.2.2 | UAWH01000005_1_245 or UAWH01000005_1_546 or UAWH01000014_1_1110 or UAWH01000014_1_349 or UAWH01000014_1_737 | -
UDP-N-acetyl-D-glucosamine 2-epimerase | H2O + UDP-N-acetylglucosamine => UDP + N-Acetyl-D-mannosamine | cytosol | 5.1.3.14 | - | -
UDP-N-acetyl-D-glucosamine 2-epimerase | UDP-N-acetylglucosamine <=> UDP-N-acetyl-D-mannosamine | cytosol | 5.1.3.14 | UAWH01000005_1_238 | -
N-acetyl-D-mannosamine N-acetylmannosaminohydrolase | H2O + UDP-N-acetyl-D-mannosamine => UDP + N-Acetyl-D-mannosamine | cytosol | 5.1.3.14 | UAWH01000005_1_238 | -

Subsystem: poly(ribitol phosphate) wall teichoic acid biosynthesis I (B. subtilis)